Cardiolipin Biosynthesis CL(22:6(4Z,7Z,10Z,13Z,16Z,19Z)/18:4(6Z,9Z,12Z,15Z)/16:0/18:1(9Z)) (SMP0709235)

Organism: Rattus norvegicus
Category: Metabolite Pathway / Metabolic

Description:
Cardiolipin (CL) is an important component of the inner mitochondrial membrane where it constitutes about 20% of the total lipid composition. It is essential for the optimal function of numerous enzymes that are involved in mitochondrial energy metabolism (Wikipedia). Cardiolipin biosynthesis occurs mainly in the mitochondria, but there also exists an alternative synthesis route for CDP-diacylglycerol that takes place in the endoplasmic reticulum. This second route may supplement this pathway. All membrane-localized enzymes are coloured dark green in the image. First, dihydroxyacetone phosphate (or glycerone phosphate) from glycolysis is used by the cytosolic enzyme glycerol-3-phosphate dehydrogenase [NAD(+)] to synthesize sn-glycerol 3-phosphate. Second, the mitochondrial outer membrane enzyme glycerol-3-phosphate acyltransferase esterifies an acyl-group to the sn-1 position of sn-glycerol 3-phosphate to form 1-acyl-sn-glycerol 3-phosphate (lysophosphatidic acid or LPA). Third, the enzyme 1-acyl-sn-glycerol-3-phosphate acyltransferase converts LPA into phosphatidic acid (PA or 1,2-diacyl-sn-glycerol 3-phosphate) by esterifying an acyl-group to the sn-2 position of the glycerol backbone. PA is then transferred to the inner mitochondrial membrane to continue cardiolipin synthesis. Fourth, magnesium-dependent phosphatidate cytidylyltransferase catalyzes the conversion of PA into CDP-diacylglycerol. Fifth, CDP-diacylglycerol--glycerol-3-phosphate 3-phosphatidyltransferase synthesizes phosphatidylglycerophosphate (PGP). Sixth, phosphatidylglycerophosphatase and protein-tyrosine phosphatase dephosphorylates PGP to form phosphatidylglycerol (PG). Last, cardiolipin synthase catalyzes the synthesis of cardiolipin by transferring a phosphatidyl group from a second CDP-diacylglycerol to PG. It requires a divalent metal cation cofactor.

References:
PMID 15057822, PMID 22673903, PMID 15489334, PMID 15632090